AGORA2 Enterococcus faecalis DS5: genome-scale metabolic model of Enterococcus faecalis DS5 (version 2.01)
AGORA2 reconstructs the metabolism of human-associated microbes: drafts from KBase/ModelSEED refined with the DEMETER pipeline (Heinken et al. 2023, PMID 36658342).

The model has 1586 reactions, 1506 metabolites and 1176 genes. Metabolites by compartment: cytosol 1332, extracellular space 174.

Subsystems (reactions, genes):
- Exchange/demand reaction: 188, 143
- Transport, extracellular: 177, 208
- Glycerophospholipid metabolism: 175, 57
- Fatty acid synthesis: 117, 7
- Nucleotide interconversion: 75, 57
- Cell wall biosynthesis: 67, 49
- Xenobiotics metabolism: 38, 32
- Glycolysis/gluconeogenesis: 35, 67
- Folate metabolism: 27, 29
- Ubiquinone and other terpenoid-quinone biosynthesis: 25, 12
- Pyruvate metabolism: 24, 45
- Arginine and proline metabolism: 24, 42
- Purine catabolism: 23, 33
- Pentose phosphate pathway: 23, 35
- Pyrimidine synthesis: 22, 18
- Fructose and mannose metabolism: 21, 34
- Pyrimidine catabolism: 20, 23
- Valine, leucine, and isoleucine metabolism: 19, 11
- Methionine and cysteine metabolism: 19, 31
- Peptide metabolism: 18, 2
- Flavonoid, isoflavonoid, and polyphenol metabolism: 17, 19
- Reactions with no subsystem: 16, 17
- Pentose and glucuronate interconversions: 15, 21
- Aminosugar metabolism: 14, 25
- NAD metabolism: 14, 17
- Galactose metabolism: 13, 25
- Miscellaneous: 13, 21
- Glycine, serine, alanine, and threonine metabolism: 13, 17
- Starch and sucrose metabolism: 13, 22
- Phenylalanine metabolism: 13, 15
- Vitamin B12 metabolism: 12, 2
- Lysine metabolism: 11, 14
- Inositol phosphate metabolism: 11, 15
- Purine synthesis: 11, 13
- Thiamine metabolism: 11, 20
- CoA synthesis: 10, 14
- Terpenoid backbone biosynthesis: 10, 10
- Propanoate metabolism: 9, 15
- Glutamate metabolism: 9, 12
- Alanine and aspartate metabolism: 8, 9
- Tyrosine metabolism: 7, 12
- Vitamin B6 metabolism: 7, 9
- Plant polysaccharide degradation: 7, 5
- Sphingolipid metabolism: 7, 13
- Heme synthesis: 7, 2
- Vitamin B2 metabolism: 7, 11
- Squalene and cholesterol synthesis: 7, 14
- Glyoxylate and dicarboxylate metabolism: 6, 7
- Tryptophan metabolism: 6, 5
- Sulfur metabolism: 6, 15
- Drug metabolism: 6, 7
- Glutathione metabolism: 6, 8
- Urea cycle: 6, 8
- Beta-alanine metabolism: 5, 10
- Fatty acid oxidation: 5, 10
- N-glycan degradation: 5, 9
- Citric acid cycle: 5, 8
- Nucleotide sugar metabolism: 5, 10
- O-glycan degradation: 5, 6
- Selenoamino acid metabolism: 5, 8
- Benzoate degradation: 4, 4
- Butanoate metabolism: 4, 5
- Nucleotide salvage pathway: 4, 8
- Ascorbate and aldarate metabolism: 4, 4
- Cholesterol metabolism: 4, 5
- Histidine metabolism: 4, 4
- Vitamin A metabolism: 4, 7
- Zeatin biosynthesis: 3, 3
- Biotin metabolism: 3, 7
- ROS detoxification: 3, 7
- Others: 3, 6
- Chlorocyclohexane and chlorobenzene degradation: 2, 1
- Cyanoamino acid metabolism: 2, 3
- Aminobenzoate degradation: 2, 3
- Tropane, piperidine and pyridine alkaloid biosynthesis: 2, 1
- Atrazine degradation: 2, 4
- C5-branched dibasic acid metabolism: 2, 3
- Vitamin C metabolism: 2, 1
- Bile acid metabolism: 2, 9
- Geraniol degradation: 2, 4
- tRNA Charging: 2, 1
- Lipopolysaccharide biosynthesis: 2, 3
- Histone phosphorylation: 2, 4
- Limonene and pinene degradation: 2, 2
- Unassigned: 2, 8
- Taurine and hypotaurine metabolism: 2, 2
- Carbon fixation pathways in prokaryotes: 1, 1
- Methane metabolism: 1, 2
- Caffeine metabolism: 1, 1
- Toluene degradation: 1, 1
- Nicotine degradation: 1, 1
- Heparan sulfate degradation: 1, 1
- Tetrahydrobiopterin metabolism: 1, 1
- Xylene degradation: 1, 1
- Glycosphingolipid metabolism: 1, 3
- Biosynthesis of siderophore group nonribosomal peptides: 1, 2
- Primary amine metabolism: 1, 5
- Chloroalkane and chloroalkene degradation: 1, 1
- Oxidative phosphorylation: 1, 2
- Lipoate metabolism: 1, 2
- CoA catabolism: 1, 1
- Bile acid synthesis: 1, 4